GeneralModel (HelikarLab/COMO): Glutamate metabolism
Organism: Homo sapiens
16 reactions and 16 genes.

reaction | equation | compartment | EC | gene rule | PMID
ALATA_L: L-alanine transaminase | 2-Oxoglutarate + L-Alanine ⇌ L-Glutamate + Pyruvate | cytoplasm | 2.6.1.2 | GPT or GPT2 | -
GLNS: Glutamine synthetase | ATP + L-Glutamate + Ammonium → ADP + L-Glutamine + H+ + Orthophosphate | cytoplasm | 6.3.1.2 | GLUL or LGSN | -
HMR_9802 | L-Glutamine + H2O → L-Glutamate + Ammonium | cytoplasm | 3.5.1.2, 3.5.1.38 | GLS2 | -
GLUDC: Glutamate Decarboxylase | L-Glutamate + H+ → 4-Aminobutanoate + CO2 | cytoplasm | 4.1.1.15 | GAD1 or GAD2 | -
CBPSam: Carbamoyl-phosphate synthase (ammonia) (mitochondria | 2 ATP + Bicarbonate + Ammonium → 2 ADP + Carbamoyl Phosphate + 2 H+ + Orthophosphate | mitochondrion | 6.3.4.16 | CPS1 | -
GLUNm: Glutaminase (mitochondrial) | L-Glutamine + H2O → L-Glutamate + Ammonium | mitochondrion | 3.5.1.2 | GLS or GLS2 | -
ABTArm: 4-aminobutyrate transaminase, reversible (mitochondrial) | 4-Aminobutanoate + 2-Oxoglutarate ⇌ L-Glutamate + Succinic Semialdehyde | mitochondrion | 2.6.19.4 | ABAT | -
GLUDxm | L-Glutamate + H2O + NAD+ ⇌ 2-Oxoglutarate + H+ + NADH + Ammonium | mitochondrion | 1.4.1.3 | GLUD2 or GLUD1 | -
GLUDym: Glutamate dehydrogenase (NADP), mitochondrial | L-Glutamate + H2O + NADP+ ⇌ 2-Oxoglutarate + H+ + NADPH + Ammonium | mitochondrion | 1.4.1.4 | GLUD2 or GLUD1 | -
4OHBUTm: Formation of 4-Hydroxy-Butyrate | H+ + NADH + Succinic Semialdehyde → 4-Hydroxy-Butyrate + NAD+ | mitochondrion | 2.3.1.9 | - | -
r0178 | H2O + NAD+ + Succinic Semialdehyde ⇌ 2 H+ + NADH + Succinate | mitochondrion | 1.2.1.24 | ALDH5A1 | -
r0179: Succinate-semialdehyde:NADP+ oxidoreductase Glutamate metabolism / Tyrosine metabolism / Butanoate metabolism EC:1.2.1.16 | H2O + NADP+ + Succinic Semialdehyde → 2 H+ + NADPH + Succinate | mitochondrion | 1.2.1.16 | - | -
GTHO | Glutathione Disulfide (Oxidized Glutathione) + H+ + NADPH → 2 Reduced Glutathione + NADP+ | cytoplasm | 1.8.1.7 | GSR | -
GTHOm: Glutathione oxidoreductase | Glutathione Disulfide (Oxidized Glutathione) + H+ + NADPH → 2 Reduced Glutathione + NADP+ | mitochondrion | 1.8.1.7 | GSR | -
HMR_3831 | L-Aspartate → Fumarate + Ammonium | cytoplasm | 4.3.1.1 | FH | -
P5CDm: 1 pyrroline 5 carboxylate dehydrogenase  mitochondrial | 1-Pyrroline-5-Carboxylate + 2 H2O + NAD+ → L-Glutamate + H+ + NADH | mitochondrion | 1.5.1.12 | ALDH4A1 | -

Genes: ABAT, GPT, GPT2, CPS1, GLUL, LGSN, GAD1, GAD2, GLUD2, GLUD1, GLS, GLS2, GSR, FH, ALDH4A1, ALDH5A1